# Cobalamin transport and metabolism - Burkholderia thailandensis 2002721643
KEGG pathway bthl04980
Organism: Burkholderia thailandensis 2002721643 (Prokaryotes > Bacteria > Betaproteobacteria > Burkholderia)
Genes are placed on KEGG's reference pathway by orthology. The organism may not use every step.
Class: Organismal Systems > Digestive system

[Interactions and regulation (reference wiring, genes placed by orthology)]
  Key: -> activation, -| inhibition, => induced expression, =| repressed expression, --- binding, -+- dissociation, ..> indirect effect, -/- lost interaction, ... state change.
  BG87_1182 [MMAB] -> Cob(II)alamin (binding/association)

[Genes]
  BG87_184: homocysteine S-methyltransferase family protein [K00548; EC 2.1.1.13]
  metH (BG87_185): methionine synthase [K00548; EC 2.1.1.13]
  BG87_1182: cob(I)alamin adenosyltransferase, putative [K00798; EC 2.5.1.17]
